# Cardiolipin Biosynthesis CL(22:6(4Z,7Z,10Z,13Z,16Z,19Z)/14:0/20:5(5Z,8Z,11Z,14Z,17Z)/20:5(5Z,8Z,11Z,14Z,17Z)) (SMP0308810)

Organism: Mus musculus
Category: Metabolite Pathway / Metabolic

## Description
Cardiolipin (CL) is an important component of the inner mitochondrial membrane where it constitutes about 20% of the total lipid composition. It is essential for the optimal function of numerous enzymes that are involved in mitochondrial energy metabolism (Wikipedia). Cardiolipin biosynthesis occurs mainly in the mitochondria, but there also exists an alternative synthesis route for CDP-diacylglycerol that takes place in the endoplasmic reticulum. This second route may supplement this pathway. All membrane-localized enzymes are coloured dark green in the image. First, dihydroxyacetone phosphate (or glycerone phosphate) from glycolysis is used by the cytosolic enzyme glycerol-3-phosphate dehydrogenase [NAD(+)] to synthesize sn-glycerol 3-phosphate. Second, the mitochondrial outer membrane enzyme glycerol-3-phosphate acyltransferase esterifies an acyl-group to the sn-1 position of sn-glycerol 3-phosphate to form 1-acyl-sn-glycerol 3-phosphate (lysophosphatidic acid or LPA). Third, the enzyme 1-acyl-sn-glycerol-3-phosphate acyltransferase converts LPA into phosphatidic acid (PA or 1,2-diacyl-sn-glycerol 3-phosphate) by esterifying an acyl-group to the sn-2 position of the glycerol backbone. PA is then transferred to the inner mitochondrial membrane to continue cardiolipin synthesis. Fourth, magnesium-dependent phosphatidate cytidylyltransferase catalyzes the conversion of PA into CDP-diacylglycerol. Fifth, CDP-diacylglycerol--glycerol-3-phosphate 3-phosphatidyltransferase synthesizes phosphatidylglycerophosphate (PGP). Sixth, phosphatidylglycerophosphatase and protein-tyrosine phosphatase dephosphorylates PGP to form phosphatidylglycerol (PG). Last, cardiolipin synthase catalyzes the synthesis of cardiolipin by transferring a phosphatidyl group from a second CDP-diacylglycerol to PG. It requires a divalent metal cation cofactor.

## Proteins
Glycerol-3-phosphate dehydrogenase [NAD(+)], cytoplasmic (Gpd1, P13707); Glycerol-3-phosphate dehydrogenase [NAD(+)], cytoplasmic (Gpd1, Q5DTS5); 1-Acyl-sn-glycerol-3-phosphate acyltransferase epsilon (Agpat5, Q9D1E8); 1-acyl-sn-glycerol-3-phosphate acyltransferase epsilon (Agpat5, Q8CGN6); Phosphatidate cytidylyltransferase 2 (Cds2, Q99L43); Phosphatidate cytidylyltransferase 2 (Cds2, Q6NSU1); CDP-diacylglycerol--glycerol-3-phosphate 3-phosphatidyltransferase, mitochondrial (Pgs1, Q8BHF7); CDP-diacylglycerol--glycerol-3-phosphate 3-phosphatidyltransferase, mitochondrial (Pgs1, Q8R4R7); Phosphatidylglycerophosphatase and protein-tyrosine phosphatase 1 (Ptpmt1, Q66GT5); Phosphatidylglycerophosphatase and protein-tyrosine phosphatase 1 (Ptpmt1, Q9D622); Glycerol-3-phosphate acyltransferase; Cardiolipin synthase

## Genes in the diagram
Gpam, Crls1

## Metabolites
CDP-DG(20:5(5Z,8Z,11Z,14Z,17Z)/20:5(5Z,8Z,11Z,14Z,17Z)); Coenzyme A; Cytidine monophosphate; Cytidine triphosphate; Dihydroxyacetone phosphate; Docosahexaenoyl-CoA; Glycerol 3-phosphate; Hydrogen Ion; LysoPA(22:6(4Z,7Z,10Z,13Z,16Z,19Z)/0:0); NAD; NADH; PA(22:6(4Z,7Z,10Z,13Z,16Z,19Z)/14:0); PG(16:0/16:0); Phosphate; Pyrophosphate; Tetradecanoyl-CoA ; Water

## Reactions among these elements
1. Dihydroxyacetone phosphate + NADH => Glycerol 3-phosphate + NAD; enzyme: Glycerol-3-phosphate dehydrogenase [NAD(+)], cytoplasmic (Gpd1)
2. Docosahexaenoyl-CoA + Glycerol 3-phosphate => Coenzyme A + LysoPA(22:6(4Z,7Z,10Z,13Z,16Z,19Z)/0:0); enzyme: Glycerol-3-phosphate acyltransferase (Gpam)

## References
PMID 3027100, PMID 3755721, PMID 3015943, PMID 1721057, PMID 16682971, PMID 16141072